Path2Models BMID000000142367: Glutathione metabolism
Organism: Escherichia coli O18:K1:H7 (strain IHE3034 / ExPEC)
21 reactions and 30 genes.
The model assigns no subsystems; reactions are grouped by the KEGG pathway of their KEGG reaction, so a group may be only a fragment of its pathway. Arrows are two-way because the pipeline did not curate directions.

reaction | equation | compartment | EC | gene rule | PMID
D-glucose-6-phosphate:NADP+ 1-oxidoreductase | H(+) + 6-O-phosphono-D-glucono-1,5-lactone + NADPH <=> NADP(+) + beta-D-glucose 6-phosphate(2-) | intracellular | 1.1.1.49 | ECOK1_1970 or MetaCyc_GI9T_1970_MONOMER | -
6-phospho-D-gluconate:NADP+ 2-oxidoreductase (decarboxylating) | CO(2) + D-ribulose 5-phosphate(2-) + NADPH <=> 6-phosphonatooxy-D-gluconate + NADP(+) | intracellular | 1.1.1.-, 1.1.1.44 | ECOK1_2259 or MetaCyc_GI9T_2259_MONOMER | -
Isocitrate:NADP+ oxidoreductase (decarboxylating) | CO(2) + 2-oxoglutarate + NADPH <=> NADP(+) + isocitrate(3-) | intracellular | 1.1.1.42 | ECOK1_1245 | -
glutathione:NADP+ oxidoreductase | H(+) + glutathione disulfide(2-) + NADPH <=> NADP(+) + 2 glutathione | intracellular | 1.6.4.2, 1.8.1.7 | ECOK1_3932 or MetaCyc_GI9T_3930_MONOMER | -
glutathione:hydrogen-peroxide oxidoreductase | hydrogen peroxide + 2 glutathione <=> glutathione disulfide(2-) + 2 H2O | intracellular | 1.11.1.9 | ECOK1_1830 | -
gamma-L-glutamyl-L-cysteine:glycine ligase (ADP-forming) | H(+) + glutathione + ADP + phosphate <=> glycine + ATP + L-gamma-glutamyl-L-cysteinate(1-) | intracellular | 6.3.2.3 | ECOK1_3335 or MetaCyc_GI9T_3333_MONOMER | -
L-glutamate:L-cysteine gamma-ligase (ADP-forming) | H(+) + L-gamma-glutamyl-L-cysteinate(1-) + ADP + phosphate <=> ATP + L-cysteine zwitterion + L-glutamate | intracellular | 6.3.2.2 | ECOK1_3058 or MetaCyc_GI9T_3056_MONOMER | -
L-cysteinylglycine dipeptidase | H2O + L-cysteinylglycine <=> glycine + L-cysteine zwitterion | intracellular | 3.4.11.1, 3.4.11.2, 3.4.11.23, 3.4.13.-, 3.4.13.18, 3.4.13.3 | ECOK1_0999 or ECOK1_4777 or ECOK1_2871 or ECOK1_0260 | -
R04951 | H2O + R-S-Cysteinylglycine <=> S-alkyl-L-cysteine + glycine | intracellular | 3.4.11.1, 3.4.11.2, 3.4.11.23, 3.4.13.- | ECOK1_0999 or ECOK1_4777 or ECOK1_2871 or ECOK1_0260 | -
(5-Glutamyl)-peptide:amino-acid 5-glutamyltransferase | H2O + R-S-Glutathione <=> H(+) + R-S-Cysteinylglycine + L-glutamate | intracellular | 2.3.2.2 | ECOK1_3869 | -
glutathione gamma-glutamylaminopeptidase | H2O + glutathione <=> L-cysteinylglycine + L-glutamate | intracellular | 2.3.2.2, 3.4.11.4, 3.4.19.13 | ECOK1_3869 | -
glutathione:L-amino-acid 5-glutamyltransferase | H(+) + an L-amino acid + glutathione <=> 5-L-glutamyl amino acid + L-cysteinylglycine | intracellular | 2.3.2.2 | ECOK1_3869 or MetaCyc_GI9T_3867_MONOMER | -
(5-L-Glutamyl)-L-amino-acid 5-glutamyltransferase (cyclizing) | H(+) + an L-amino acid + 5-oxo-L-prolinate <=> 5-L-glutamyl amino acid | intracellular | 2.3.2.4 | - | -
5-oxo-L-proline amidohydrolase (ATP-hydrolysing) | 2 H2O + ATP + 5-oxo-L-prolinate <=> H(+) + ADP + L-glutamate + phosphate | intracellular | 3.5.2.9 | - | -
RX:glutathione R-transferase | hexyl group + R-S-Glutathione <=> glutathione + RX | intracellular | 2.5.1.18 | ECOK1_1753 or ECOK1_2535 | -
gamma-L-glutamyl-L-cysteinyl-glycine:spermidine ligase (ADP-forming) | H(+) + glutathionylspermidinium(2+) + ADP + phosphate <=> spermidine(3+) + ATP + glutathione | intracellular | 6.3.1.8, 6.3.1.9 | ECOK1_3407 or MetaCyc_GI9T_3463_MONOMER or MetaCyc_GI9T_4698_MONOMER or MetaCyc_GI9T_3405_MONOMER | -
gamma-L-glutamyl-L-cysteinyl-glycine:spermidine amidase | spermidine(3+) + glutathione <=> glutathionylspermidinium(2+) + H2O | intracellular | 3.5.1.-, 3.5.1.78 | ECOK1_3407 | -
S-adenosylmethioninamine:putrescine 3-aminopropyltransferase | H(+) + spermidine(3+) + 5'-S-methyl-5'-thioadenosine <=> putrescine + S-adenosylmethioninaminium | intracellular | 2.5.1.16 | ECOK1_0123 or MetaCyc_GI9T_123_MONOMER | -
S-adenosylmethioninamine:spermidine 3-aminopropyltransferase | H(+) + 5'-S-methyl-5'-thioadenosine + spermine(4+) <=> spermidine(3+) + S-adenosylmethioninaminium | intracellular | 2.5.1.16, 2.5.1.22 | ECOK1_0123 | -
S-adenosylmethioninamine:cadaverine 3-aminopropyltransferase | H(+) + 5'-S-methyl-5'-thioadenosine + aminopropylcadaverine <=> S-adenosylmethioninaminium + cadaverine | intracellular | 2.5.1.16 | ECOK1_0123 | -
L-ornithine carboxy-lyase (putrescine-forming) | H(+) + L-ornithinium(1+) <=> putrescine + CO(2) | intracellular | 4.1.1.17 | ECOK1_0701 or ECOK1_3354 or MetaCyc_GI9T_701_MONOMER or MetaCyc_GI9T_3352_MONOMER | -

Genes: ECOK1_2259, MetaCyc_GI9T_2259_MONOMER, ECOK1_1970, MetaCyc_GI9T_1970_MONOMER, ECOK1_0123, MetaCyc_GI9T_123_MONOMER, ECOK1_0701, ECOK1_3354, MetaCyc_GI9T_701_MONOMER, MetaCyc_GI9T_3352_MONOMER, ECOK1_0999, ECOK1_4777, ECOK1_2871, ECOK1_0260, ECOK1_3869, ECOK1_1830, ECOK1_1245, ECOK1_3335, MetaCyc_GI9T_3333_MONOMER, ECOK1_3058, MetaCyc_GI9T_3056_MONOMER, MetaCyc_GI9T_3867_MONOMER, ECOK1_1753, ECOK1_2535, ECOK1_3407, MetaCyc_GI9T_3463_MONOMER, MetaCyc_GI9T_4698_MONOMER, MetaCyc_GI9T_3405_MONOMER, ECOK1_3932, MetaCyc_GI9T_3930_MONOMER